# Triacylglycerol Degradation TG(22:1(13Z)/20:0/18:3(9Z,12Z,15Z)) (SMP0014143, PW015007)

Organism: Arabidopsis thaliana
Category: Metabolic

## Description
In higher plants, the primary seed storage reserve is triacylglycerol rather than carbohydrates. Thus, triacylglycerol degradation is an important pathway from which plants obtain energy for growth. First, triacylglycerol lipase, an enzyme localized to the oil body (storage vacuole) membrane, catalyzes the conversion of a triglyceride into a 1,2-diglyceride. Second, the predicted enzyme diglyceride lipase (coloured orange in the image) is theorized to catalyze the conversion of a 1,2-diglyceride iinto a 2-acylglycerol. Third, a 2-acylglycerol is spontaneously converted into a 1-monoglyceride. Fourth, acylhydrolase catalyzes the conversion of a 1-monoglyceride into glycerol. Fifth, glycerol kinase catalyzes the conversion of glycerol into glycerol 3-phosphate. Sixth, glycerol-3-phosphate dehydrogenase (coloured dark green in the image), localized to the mitochondrial inner membrane, catalyzes the conversion of glycerol 3-phosphate into glycerone phosphate.

## Steps
1. Water + TG(22:1(13Z)/20:0/18:3(9Z,12Z,15Z)) => Alpha-Linolenic acid + DG(22:1(13Z)/20:0/0:0) + Hydrogen Ion; enzyme: triacylglycerol lipase (SDP1); EC 3.1.1.3
2. Water + DG(22:1(13Z)/20:0/0:0) => MG(0:0/20:0/0:0) + Hydrogen Ion + Erucic acid; enzyme: diglyceride lipase (?); EC 3.1.1.34/3.1.1.79
3. MG(0:0/20:0/0:0) => MG(20:0/0:0/0:0); spontaneous
4. Water + MG(20:0/0:0/0:0) => Glycerol + Arachidic acid + Hydrogen Ion; enzyme: acylhydrolase (DSEL); EC 3.1.1.23
5. Glycerol + Adenosine triphosphate <=> Adenosine diphosphate + Hydrogen Ion + Glycerol 3-phosphate; enzyme: glycerol kinase (NHO1); EC 2.7.1.30
6. Transport: Glycerol 3-phosphate [Cytosol] => Glycerol 3-phosphate [Mitochondrial Inner Membrane]; transporter: glycerol 3-phosphate transporter (?)
7. Glycerol 3-phosphate + an electron-transfer quinone => Glycerone phosphate + electron-transfer quinol; enzyme: glycerol-3-phosphate dehydrogenase (SDP6); EC 1.1.5.3

## Linked pathways
diacylglycerol and triacylglycerol biosynthesis via TG(22:1(13Z)/20:0/18:3(9Z,12Z,15Z))

## Proteins
glycerol kinase (NHO1, Q9M8L4); acylhydrolase (DSEL, O49523); glycerol 3-phosphate transporter (?, Z0Z000); glycerol-3-phosphate dehydrogenase (SDP6, Q9SS48); diglyceride lipase (?, Z0Z000); triacylglycerol lipase (SDP1, Q9LZA6)

## Metabolites
Adenosine diphosphate; Adenosine triphosphate; Alpha-Linolenic acid; Arachidic acid; DG(22:1(13Z)/20:0/0:0); Erucic acid; Glycerol; Glycerol 3-phosphate; Glycerone phosphate; Hydrogen Ion; MG(0:0/20:0/0:0); MG(20:0/0:0/0:0); TG(22:1(13Z)/20:0/18:3(9Z,12Z,15Z)); Water; an electron-transfer quinone; electron-transfer quinol

## References
PMID 22303259, PMID 21477884, PMID 14756771, PMID 12586344